One subsystem of Bacillus_thermoamylovorans (opencobra/cobratoolbox), a genome-scale metabolic model of Caldibacillus thermoamylovorans: 4 reactions and 6 genes.

- ATP + (R)-mevalonate => (R)-5-phosphonatomevalonate(3-) + ADP + H+ in the cytosol. Mevalonate Kinase (ATP) Cytosol, encoded by g.239847.CDS.512 or (g.239847.CDS.3068 or g.239847.CDS.3135).
- (R)-5-phosphonatomevalonate(3-) + ATP => (R)-5-Diphosphomevalonate + ADP in the cytosol. Phosphomevalonate Kinase, Cytosol, encoded by g.239847.CDS.274.
- (R)-5-Diphosphomevalonate + ATP => ADP + CO2 + Isopentenyl diphosphate + phosphate in the cytosol. Diphosphomevalonate Decarboxylase, Cytosol, encoded by g.239847.CDS.335.
- Isopentenyl diphosphate <=> Dimethylallyl diphosphate in the cytosol. Isopentenyl-Diphosphate D-Isomerase (EC 5.3.3.2), encoded by g.239847.CDS.190.

Subsystem: Squalene and cholesterol synthesis